# Acarbose and validamycin biosynthesis - Bacillus subtilis subsp. subtilis JH642
KEGG pathway bsul00525
Organism: Bacillus subtilis subsp. subtilis JH642 (Prokaryotes > Bacteria > Bacilli > Bacillus)
Projected from a reference pathway through KEGG orthologs, so not all of it need apply to this organism.
Class: Metabolism > Biosynthesis of other secondary metabolites

Reactions
- D-Glucose 1-phosphate => dTDP-glucose. dTTP + D-Glucose 1-phosphate <=> Diphosphate + dTDP-glucose (R02328, EC 2.7.7.24). Catalysed by glucose-1-phosphate thymidylyltransferase: spsI (BSUA_04020).
- dTDP-glucose => dTDP-4-oxo-6-deoxy-D-glucose. dTDP-glucose <=> dTDP-4-oxo-6-deoxy-D-glucose + H2O (R06513, EC 4.2.1.46). Catalysed by dTDP-glucose 4,6-dehydratase: spsJ (BSUA_04019).
